One subsystem of Lactobacillus salivarius strain KLF002 (Tjmoutinho/Lactobacillus), a genome-scale metabolic model of Ligilactobacillus salivarius: 6 reactions and 2 genes.
The model file names no subsystems; reactions are grouped by the subsystem or pathway that their identifiers have in BiGG, VMH, KEGG or MetaCyc, so a group may be only a fragment of its pathway.

- NAD + 2-methyl-3-hydroxy-butyryl-CoA ⇌ NADH + H+ + 2-Methylacetoacetyl-CoA in the cytosol. (2S,3S)-3-hydroxy-2-methylbutanoyl-CoA:NAD+ oxidoreductase (EC 1.1.1.178, 1.1.1.35), encoded by 1624__SBML_DOTVSBML_DOT__peg_._626 or 1624__SBML_DOTVSBML_DOT__peg_._626.
- 2-Oxoglutarate + L-Isoleucine ⇌ L-Glutamate + 3MOP in the cytosol. L-Isoleucine:2-oxoglutarate aminotransferase (EC 2.6.1.42), encoded by 1624__SBML_DOTVSBML_DOT__peg_._2065.
- 2-Oxoglutarate + L-Valine ⇌ L-Glutamate + 3-Methyl-2-oxobutanoate in the cytosol. L-Valine:2-oxoglutarate aminotransferase (EC 2.6.1.42, 2.6.1.6), encoded by 1624__SBML_DOTVSBML_DOT__peg_._2065.
- 2-Oxoglutarate + L-Leucine ⇌ L-Glutamate + 4MOP in the cytosol. L-Leucine:2-oxoglutarate aminotransferase (EC 2.6.1.42, 2.6.1.6, 2.6.1.67), encoded by 1624__SBML_DOTVSBML_DOT__peg_._2065.
- 2-methyl-3-hydroxy-butyryl-CoA → H2O + Tiglyl-CoA in the cytosol. (2S,3S)-3-Hydroxy-2-methylbutanoyl-CoA hydro-liase (EC 4.2.1.17), no gene assigned.
- Acetyl-CoA + Propionyl-CoA → CoA + 2-Methylacetoacetyl-CoA in the cytosol. acetyl-CoA:propanoyl-CoA 2-C-acetyltransferase (EC 2.3.1.16, 2.3.1.9), no gene assigned.

Subsystem: Valine, leucine and isoleucine degradation